One subsystem of Model Exported from COBRA Toolbox (emilpaulitz/PCM), a genome-scale metabolic model of an organism or community that the file does not name: 4 reactions and 4 genes.

reaction | equation | compartment | EC | gene rule | PMID
Gln synthetase | Adenosine 5-triphosphate + Glutamate + Ammonia => Adenosine 5-diphosphate + Orthophosphate + Glutamine + H+, proton | chloroplast | 6.3.1.2 | ATTsu_0_5G36030 | -
L-glutamate:ferredoxin oxidoreductase (transaminating) | alpha-Ketoglutarate, 2-Oxoglutarate + Glutamine + 2 H+, proton + 2 Reduced ferredoxin => 2 Glutamate + 2 Oxidized ferredoxin | chloroplast | 1.4.7.1 | ATTsu_0_2G40330 | -
L-glutamate:ferredoxin oxidoreductase (transaminating) | alpha-Ketoglutarate, 2-Oxoglutarate + Glutamine + 2 H+, proton + 2 Reduced ferredoxin => 2 Glutamate + 2 Oxidized ferredoxin | chloroplast | 1.4.7.1 | ATTsu_0_5G13070 | -
L-glutamate:ferredoxin oxidoreductase (transaminating) | alpha-Ketoglutarate, 2-Oxoglutarate + Glutamine + 2 H+, proton + 2 Reduced ferredoxin => 2 Glutamate + 2 Oxidized ferredoxin | chloroplast | 1.4.7.1 | ATTsu_0_5G52420 | -

Genes: ATTsu_0_5G36030, ATTsu_0_2G40330, ATTsu_0_5G13070, ATTsu_0_5G52420

Subsystem: MetaCyc:ammonia assimilation cycle II